# Apolipoprotein E (gene APOE, UniProt P02649, HMDBP01986, locus 19q13.2); also called Apo-E (part 29 of 36)

Organism: Homo sapiens

## Associated metabolites
TG(20:2n6/20:3n6/20:2n6) (PMID 22347399); TG(20:2n6/20:3n6/20:3n6) (PMID 22347399); TG(20:2n6/20:3n6/20:4(5Z,8Z,11Z,14Z)) (PMID 22347399); TG(20:2n6/20:3n6/22:2(13Z,16Z)) (PMID 22347399); TG(20:2n6/20:3n6/22:4(7Z,10Z,13Z,16Z)) (PMID 22347399); TG(20:2n6/20:3n6/22:5(4Z,7Z,10Z,13Z,16Z)) (PMID 22347399); TG(20:2n6/20:3n6/18:3(9Z,12Z,15Z)) (PMID 22347399); TG(20:2n6/20:3n6/18:4(6Z,9Z,12Z,15Z)) (PMID 22347399); TG(20:2n6/20:3n6/20:4(8Z,11Z,14Z,17Z)) (PMID 22347399); TG(20:2n6/20:3n6/20:5(5Z,8Z,11Z,14Z,17Z)) (PMID 22347399); TG(20:2n6/20:3n6/22:5(7Z,10Z,13Z,16Z,19Z)) (PMID 22347399); TG(20:2n6/20:3n6/22:6(4Z,7Z,10Z,13Z,16Z,19Z)) (PMID 22347399); TG(20:2n6/20:3n6/O-18:0) (PMID 22347399); TG(20:2n6/20:4(5Z,8Z,11Z,14Z)/20:2n6) (PMID 22347399); TG(20:2n6/20:4(5Z,8Z,11Z,14Z)/20:3n6) (PMID 22347399); TG(20:2n6/20:4(5Z,8Z,11Z,14Z)/20:4(5Z,8Z,11Z,14Z)) (PMID 22347399); TG(20:2n6/20:4(5Z,8Z,11Z,14Z)/22:2(13Z,16Z)) (PMID 22347399); TG(20:2n6/20:4(5Z,8Z,11Z,14Z)/22:4(7Z,10Z,13Z,16Z)) (PMID 22347399); TG(20:2n6/20:4(5Z,8Z,11Z,14Z)/22:5(4Z,7Z,10Z,13Z,16Z)) (PMID 22347399); TG(20:2n6/20:4(5Z,8Z,11Z,14Z)/18:3(9Z,12Z,15Z)) (PMID 22347399); TG(20:2n6/20:4(5Z,8Z,11Z,14Z)/18:4(6Z,9Z,12Z,15Z)) (PMID 22347399); TG(20:2n6/20:4(5Z,8Z,11Z,14Z)/20:4(8Z,11Z,14Z,17Z)) (PMID 22347399); TG(20:2n6/20:4(5Z,8Z,11Z,14Z)/20:5(5Z,8Z,11Z,14Z,17Z)) (PMID 22347399); TG(20:2n6/20:4(5Z,8Z,11Z,14Z)/22:5(7Z,10Z,13Z,16Z,19Z)) (PMID 22347399); TG(20:2n6/20:4(5Z,8Z,11Z,14Z)/22:6(4Z,7Z,10Z,13Z,16Z,19Z)) (PMID 22347399); TG(20:2n6/20:4(5Z,8Z,11Z,14Z)/O-18:0) (PMID 22347399); TG(20:2n6/22:2(13Z,16Z)/20:2n6) (PMID 22347399); TG(20:2n6/22:2(13Z,16Z)/20:3n6) (PMID 22347399); TG(20:2n6/22:2(13Z,16Z)/20:4(5Z,8Z,11Z,14Z)) (PMID 22347399); TG(20:2n6/22:2(13Z,16Z)/22:2(13Z,16Z)) (PMID 22347399); TG(20:2n6/22:2(13Z,16Z)/22:4(7Z,10Z,13Z,16Z)) (PMID 22347399); TG(20:2n6/22:2(13Z,16Z)/22:5(4Z,7Z,10Z,13Z,16Z)) (PMID 22347399); TG(20:2n6/22:2(13Z,16Z)/18:3(9Z,12Z,15Z)) (PMID 22347399); TG(20:2n6/22:2(13Z,16Z)/18:4(6Z,9Z,12Z,15Z)) (PMID 22347399); TG(20:2n6/22:2(13Z,16Z)/20:4(8Z,11Z,14Z,17Z)) (PMID 22347399); TG(20:2n6/22:2(13Z,16Z)/20:5(5Z,8Z,11Z,14Z,17Z)) (PMID 22347399); TG(20:2n6/22:2(13Z,16Z)/22:5(7Z,10Z,13Z,16Z,19Z)) (PMID 22347399); TG(20:2n6/22:2(13Z,16Z)/22:6(4Z,7Z,10Z,13Z,16Z,19Z)) (PMID 22347399); TG(20:2n6/22:2(13Z,16Z)/O-18:0) (PMID 22347399); TG(20:2n6/22:4(7Z,10Z,13Z,16Z)/20:2n6) (PMID 22347399); TG(20:2n6/22:4(7Z,10Z,13Z,16Z)/20:3n6) (PMID 22347399); TG(20:2n6/22:4(7Z,10Z,13Z,16Z)/20:4(5Z,8Z,11Z,14Z)) (PMID 22347399); TG(20:2n6/22:4(7Z,10Z,13Z,16Z)/22:2(13Z,16Z)) (PMID 22347399); TG(20:2n6/22:4(7Z,10Z,13Z,16Z)/22:4(7Z,10Z,13Z,16Z)) (PMID 22347399); TG(20:2n6/22:4(7Z,10Z,13Z,16Z)/22:5(4Z,7Z,10Z,13Z,16Z)) (PMID 22347399); TG(20:2n6/22:4(7Z,10Z,13Z,16Z)/18:3(9Z,12Z,15Z)) (PMID 22347399); TG(20:2n6/22:4(7Z,10Z,13Z,16Z)/18:4(6Z,9Z,12Z,15Z)) (PMID 22347399); TG(20:2n6/22:4(7Z,10Z,13Z,16Z)/20:4(8Z,11Z,14Z,17Z)) (PMID 22347399); TG(20:2n6/22:4(7Z,10Z,13Z,16Z)/20:5(5Z,8Z,11Z,14Z,17Z)) (PMID 22347399); TG(20:2n6/22:4(7Z,10Z,13Z,16Z)/22:5(7Z,10Z,13Z,16Z,19Z)) (PMID 22347399); TG(20:2n6/22:4(7Z,10Z,13Z,16Z)/22:6(4Z,7Z,10Z,13Z,16Z,19Z)) (PMID 22347399); TG(20:2n6/22:4(7Z,10Z,13Z,16Z)/O-18:0) (PMID 22347399); TG(20:2n6/22:5(4Z,7Z,10Z,13Z,16Z)/20:2n6) (PMID 22347399); TG(20:2n6/22:5(4Z,7Z,10Z,13Z,16Z)/20:3n6) (PMID 22347399); TG(20:2n6/22:5(4Z,7Z,10Z,13Z,16Z)/20:4(5Z,8Z,11Z,14Z)) (PMID 22347399); TG(20:2n6/22:5(4Z,7Z,10Z,13Z,16Z)/22:2(13Z,16Z)) (PMID 22347399); TG(20:2n6/22:5(4Z,7Z,10Z,13Z,16Z)/22:4(7Z,10Z,13Z,16Z)) (PMID 22347399); TG(20:2n6/22:5(4Z,7Z,10Z,13Z,16Z)/22:5(4Z,7Z,10Z,13Z,16Z)) (PMID 22347399); TG(20:2n6/22:5(4Z,7Z,10Z,13Z,16Z)/18:3(9Z,12Z,15Z)) (PMID 22347399); TG(20:2n6/22:5(4Z,7Z,10Z,13Z,16Z)/18:4(6Z,9Z,12Z,15Z)) (PMID 22347399); TG(20:2n6/22:5(4Z,7Z,10Z,13Z,16Z)/20:4(8Z,11Z,14Z,17Z)) (PMID 22347399); TG(20:2n6/22:5(4Z,7Z,10Z,13Z,16Z)/20:5(5Z,8Z,11Z,14Z,17Z)) (PMID 22347399); TG(20:2n6/22:5(4Z,7Z,10Z,13Z,16Z)/22:5(7Z,10Z,13Z,16Z,19Z)) (PMID 22347399); TG(20:2n6/22:5(4Z,7Z,10Z,13Z,16Z)/22:6(4Z,7Z,10Z,13Z,16Z,19Z)) (PMID 22347399); TG(20:2n6/22:5(4Z,7Z,10Z,13Z,16Z)/O-18:0) (PMID 22347399); TG(20:2n6/18:3(9Z,12Z,15Z)/20:2n6) (PMID 22347399); TG(20:2n6/18:3(9Z,12Z,15Z)/20:3n6) (PMID 22347399); TG(20:2n6/18:3(9Z,12Z,15Z)/20:4(5Z,8Z,11Z,14Z)) (PMID 22347399); TG(20:2n6/18:3(9Z,12Z,15Z)/22:2(13Z,16Z)) (PMID 22347399); TG(20:2n6/18:3(9Z,12Z,15Z)/22:4(7Z,10Z,13Z,16Z)) (PMID 22347399); TG(20:2n6/18:3(9Z,12Z,15Z)/22:5(4Z,7Z,10Z,13Z,16Z)) (PMID 22347399); TG(20:2n6/18:3(9Z,12Z,15Z)/18:3(9Z,12Z,15Z)) (PMID 22347399); TG(20:2n6/18:3(9Z,12Z,15Z)/18:4(6Z,9Z,12Z,15Z)) (PMID 22347399); TG(20:2n6/18:3(9Z,12Z,15Z)/20:4(8Z,11Z,14Z,17Z)) (PMID 22347399); TG(20:2n6/18:3(9Z,12Z,15Z)/20:5(5Z,8Z,11Z,14Z,17Z)) (PMID 22347399); TG(20:2n6/18:3(9Z,12Z,15Z)/22:5(7Z,10Z,13Z,16Z,19Z)) (PMID 22347399); TG(20:2n6/18:3(9Z,12Z,15Z)/22:6(4Z,7Z,10Z,13Z,16Z,19Z)) (PMID 22347399); TG(20:2n6/18:3(9Z,12Z,15Z)/O-18:0) (PMID 22347399); TG(20:2n6/18:4(6Z,9Z,12Z,15Z)/20:2n6) (PMID 22347399); TG(20:2n6/18:4(6Z,9Z,12Z,15Z)/20:3n6) (PMID 22347399); TG(20:2n6/18:4(6Z,9Z,12Z,15Z)/20:4(5Z,8Z,11Z,14Z)) (PMID 22347399); TG(20:2n6/18:4(6Z,9Z,12Z,15Z)/22:2(13Z,16Z)) (PMID 22347399); TG(20:2n6/18:4(6Z,9Z,12Z,15Z)/22:4(7Z,10Z,13Z,16Z)) (PMID 22347399); TG(20:2n6/18:4(6Z,9Z,12Z,15Z)/22:5(4Z,7Z,10Z,13Z,16Z)) (PMID 22347399); TG(20:2n6/18:4(6Z,9Z,12Z,15Z)/18:3(9Z,12Z,15Z)) (PMID 22347399); TG(20:2n6/18:4(6Z,9Z,12Z,15Z)/18:4(6Z,9Z,12Z,15Z)) (PMID 22347399); TG(20:2n6/18:4(6Z,9Z,12Z,15Z)/20:4(8Z,11Z,14Z,17Z)) (PMID 22347399); TG(20:2n6/18:4(6Z,9Z,12Z,15Z)/20:5(5Z,8Z,11Z,14Z,17Z)) (PMID 22347399); TG(20:2n6/18:4(6Z,9Z,12Z,15Z)/22:5(7Z,10Z,13Z,16Z,19Z)) (PMID 22347399); TG(20:2n6/18:4(6Z,9Z,12Z,15Z)/22:6(4Z,7Z,10Z,13Z,16Z,19Z)) (PMID 22347399); TG(20:2n6/18:4(6Z,9Z,12Z,15Z)/O-18:0) (PMID 22347399); TG(20:2n6/20:4(8Z,11Z,14Z,17Z)/20:2n6) (PMID 22347399); TG(20:2n6/20:4(8Z,11Z,14Z,17Z)/20:3n6) (PMID 22347399); TG(20:2n6/20:4(8Z,11Z,14Z,17Z)/20:4(5Z,8Z,11Z,14Z)) (PMID 22347399); TG(20:2n6/20:4(8Z,11Z,14Z,17Z)/22:2(13Z,16Z)) (PMID 22347399); TG(20:2n6/20:4(8Z,11Z,14Z,17Z)/22:4(7Z,10Z,13Z,16Z)) (PMID 22347399); TG(20:2n6/20:4(8Z,11Z,14Z,17Z)/22:5(4Z,7Z,10Z,13Z,16Z)) (PMID 22347399); TG(20:2n6/20:4(8Z,11Z,14Z,17Z)/18:3(9Z,12Z,15Z)) (PMID 22347399); TG(20:2n6/20:4(8Z,11Z,14Z,17Z)/18:4(6Z,9Z,12Z,15Z)) (PMID 22347399); TG(20:2n6/20:4(8Z,11Z,14Z,17Z)/20:4(8Z,11Z,14Z,17Z)) (PMID 22347399); TG(20:2n6/20:4(8Z,11Z,14Z,17Z)/20:5(5Z,8Z,11Z,14Z,17Z)) (PMID 22347399); TG(20:2n6/20:4(8Z,11Z,14Z,17Z)/22:5(7Z,10Z,13Z,16Z,19Z)) (PMID 22347399); TG(20:2n6/20:4(8Z,11Z,14Z,17Z)/22:6(4Z,7Z,10Z,13Z,16Z,19Z)) (PMID 22347399); TG(20:2n6/20:4(8Z,11Z,14Z,17Z)/O-18:0) (PMID 22347399); TG(20:2n6/20:5(5Z,8Z,11Z,14Z,17Z)/20:2n6) (PMID 22347399); TG(20:2n6/20:5(5Z,8Z,11Z,14Z,17Z)/20:3n6) (PMID 22347399); TG(20:2n6/20:5(5Z,8Z,11Z,14Z,17Z)/20:4(5Z,8Z,11Z,14Z)) (PMID 22347399); TG(20:2n6/20:5(5Z,8Z,11Z,14Z,17Z)/22:2(13Z,16Z)) (PMID 22347399); TG(20:2n6/20:5(5Z,8Z,11Z,14Z,17Z)/22:4(7Z,10Z,13Z,16Z)) (PMID 22347399); TG(20:2n6/20:5(5Z,8Z,11Z,14Z,17Z)/22:5(4Z,7Z,10Z,13Z,16Z)) (PMID 22347399); TG(20:2n6/20:5(5Z,8Z,11Z,14Z,17Z)/18:3(9Z,12Z,15Z)) (PMID 22347399); TG(20:2n6/20:5(5Z,8Z,11Z,14Z,17Z)/18:4(6Z,9Z,12Z,15Z)) (PMID 22347399); TG(20:2n6/20:5(5Z,8Z,11Z,14Z,17Z)/20:4(8Z,11Z,14Z,17Z)) (PMID 22347399); TG(20:2n6/20:5(5Z,8Z,11Z,14Z,17Z)/20:5(5Z,8Z,11Z,14Z,17Z)) (PMID 22347399); TG(20:2n6/20:5(5Z,8Z,11Z,14Z,17Z)/22:5(7Z,10Z,13Z,16Z,19Z)) (PMID 22347399); TG(20:2n6/20:5(5Z,8Z,11Z,14Z,17Z)/22:6(4Z,7Z,10Z,13Z,16Z,19Z)) (PMID 22347399); TG(20:2n6/20:5(5Z,8Z,11Z,14Z,17Z)/O-18:0) (PMID 22347399); TG(20:2n6/22:5(7Z,10Z,13Z,16Z,19Z)/20:2n6) (PMID 22347399); TG(20:2n6/22:5(7Z,10Z,13Z,16Z,19Z)/20:3n6) (PMID 22347399); TG(20:2n6/22:5(7Z,10Z,13Z,16Z,19Z)/20:4(5Z,8Z,11Z,14Z)) (PMID 22347399); TG(20:2n6/22:5(7Z,10Z,13Z,16Z,19Z)/22:2(13Z,16Z)) (PMID 22347399); TG(20:2n6/22:5(7Z,10Z,13Z,16Z,19Z)/22:4(7Z,10Z,13Z,16Z)) (PMID 22347399); TG(20:2n6/22:5(7Z,10Z,13Z,16Z,19Z)/22:5(4Z,7Z,10Z,13Z,16Z)) (PMID 22347399); TG(20:2n6/22:5(7Z,10Z,13Z,16Z,19Z)/18:3(9Z,12Z,15Z)) (PMID 22347399); TG(20:2n6/22:5(7Z,10Z,13Z,16Z,19Z)/18:4(6Z,9Z,12Z,15Z)) (PMID 22347399); TG(20:2n6/22:5(7Z,10Z,13Z,16Z,19Z)/20:4(8Z,11Z,14Z,17Z)) (PMID 22347399); TG(20:2n6/22:5(7Z,10Z,13Z,16Z,19Z)/20:5(5Z,8Z,11Z,14Z,17Z)) (PMID 22347399); TG(20:2n6/22:5(7Z,10Z,13Z,16Z,19Z)/22:5(7Z,10Z,13Z,16Z,19Z)) (PMID 22347399); TG(20:2n6/22:5(7Z,10Z,13Z,16Z,19Z)/22:6(4Z,7Z,10Z,13Z,16Z,19Z)) (PMID 22347399); TG(20:2n6/22:5(7Z,10Z,13Z,16Z,19Z)/O-18:0) (PMID 22347399); TG(20:2n6/22:6(4Z,7Z,10Z,13Z,16Z,19Z)/20:2n6) (PMID 22347399); TG(20:2n6/22:6(4Z,7Z,10Z,13Z,16Z,19Z)/20:3n6) (PMID 22347399); TG(20:2n6/22:6(4Z,7Z,10Z,13Z,16Z,19Z)/20:4(5Z,8Z,11Z,14Z)) (PMID 22347399); TG(20:2n6/22:6(4Z,7Z,10Z,13Z,16Z,19Z)/22:2(13Z,16Z)) (PMID 22347399); TG(20:2n6/22:6(4Z,7Z,10Z,13Z,16Z,19Z)/22:4(7Z,10Z,13Z,16Z)) (PMID 22347399); TG(20:2n6/22:6(4Z,7Z,10Z,13Z,16Z,19Z)/22:5(4Z,7Z,10Z,13Z,16Z)) (PMID 22347399); TG(20:2n6/22:6(4Z,7Z,10Z,13Z,16Z,19Z)/18:3(9Z,12Z,15Z)) (PMID 22347399); TG(20:2n6/22:6(4Z,7Z,10Z,13Z,16Z,19Z)/18:4(6Z,9Z,12Z,15Z)) (PMID 22347399); TG(20:2n6/22:6(4Z,7Z,10Z,13Z,16Z,19Z)/20:4(8Z,11Z,14Z,17Z)) (PMID 22347399); TG(20:2n6/22:6(4Z,7Z,10Z,13Z,16Z,19Z)/20:5(5Z,8Z,11Z,14Z,17Z)) (PMID 22347399); TG(20:2n6/22:6(4Z,7Z,10Z,13Z,16Z,19Z)/22:5(7Z,10Z,13Z,16Z,19Z)) (PMID 22347399); TG(20:2n6/22:6(4Z,7Z,10Z,13Z,16Z,19Z)/22:6(4Z,7Z,10Z,13Z,16Z,19Z)) (PMID 22347399); TG(20:2n6/22:6(4Z,7Z,10Z,13Z,16Z,19Z)/O-18:0) (PMID 22347399); TG(20:2n6/O-18:0/20:2n6) (PMID 22347399); TG(20:2n6/O-18:0/20:3n6) (PMID 22347399); TG(20:2n6/O-18:0/20:4(5Z,8Z,11Z,14Z)) (PMID 22347399); TG(20:2n6/O-18:0/22:2(13Z,16Z)) (PMID 22347399); TG(20:2n6/O-18:0/22:4(7Z,10Z,13Z,16Z)) (PMID 22347399); TG(20:2n6/O-18:0/22:5(4Z,7Z,10Z,13Z,16Z)) (PMID 22347399); TG(20:2n6/O-18:0/18:3(9Z,12Z,15Z)) (PMID 22347399); TG(20:2n6/O-18:0/18:4(6Z,9Z,12Z,15Z)) (PMID 22347399); TG(20:2n6/O-18:0/20:4(8Z,11Z,14Z,17Z)) (PMID 22347399); TG(20:2n6/O-18:0/20:5(5Z,8Z,11Z,14Z,17Z)) (PMID 22347399); TG(20:2n6/O-18:0/22:5(7Z,10Z,13Z,16Z,19Z)) (PMID 22347399); TG(20:2n6/O-18:0/22:6(4Z,7Z,10Z,13Z,16Z,19Z)) (PMID 22347399); TG(20:3n6/14:0/20:3n6) (PMID 22347399); TG(20:3n6/14:0/20:4(5Z,8Z,11Z,14Z)) (PMID 22347399); TG(20:3n6/14:0/22:2(13Z,16Z)) (PMID 22347399); TG(20:3n6/14:0/22:4(7Z,10Z,13Z,16Z)) (PMID 22347399); TG(20:3n6/14:0/22:5(4Z,7Z,10Z,13Z,16Z)) (PMID 22347399); TG(20:3n6/14:0/18:3(9Z,12Z,15Z)) (PMID 22347399); TG(20:3n6/14:0/18:4(6Z,9Z,12Z,15Z)) (PMID 22347399); TG(20:3n6/14:0/20:4(8Z,11Z,14Z,17Z)) (PMID 22347399); TG(20:3n6/14:0/20:5(5Z,8Z,11Z,14Z,17Z)) (PMID 22347399); TG(20:3n6/14:0/22:5(7Z,10Z,13Z,16Z,19Z)) (PMID 22347399); TG(20:3n6/14:0/22:6(4Z,7Z,10Z,13Z,16Z,19Z)) (PMID 22347399); TG(20:3n6/14:0/O-18:0) (PMID 22347399); TG(20:3n6/15:0/20:3n6) (PMID 22347399); TG(20:3n6/15:0/20:4(5Z,8Z,11Z,14Z)) (PMID 22347399); TG(20:3n6/15:0/22:2(13Z,16Z)) (PMID 22347399); TG(20:3n6/15:0/22:4(7Z,10Z,13Z,16Z)) (PMID 22347399); TG(20:3n6/15:0/22:5(4Z,7Z,10Z,13Z,16Z)) (PMID 22347399); TG(20:3n6/15:0/18:3(9Z,12Z,15Z)) (PMID 22347399); TG(20:3n6/15:0/18:4(6Z,9Z,12Z,15Z)) (PMID 22347399); TG(20:3n6/15:0/20:4(8Z,11Z,14Z,17Z)) (PMID 22347399); TG(20:3n6/15:0/20:5(5Z,8Z,11Z,14Z,17Z)) (PMID 22347399); TG(20:3n6/15:0/22:5(7Z,10Z,13Z,16Z,19Z)) (PMID 22347399); TG(20:3n6/15:0/22:6(4Z,7Z,10Z,13Z,16Z,19Z)) (PMID 22347399); TG(20:3n6/15:0/O-18:0) (PMID 22347399); TG(20:3n6/16:0/20:3n6) (PMID 22347399); TG(20:3n6/16:0/20:4(5Z,8Z,11Z,14Z)) (PMID 22347399); TG(20:3n6/16:0/22:2(13Z,16Z)) (PMID 22347399); TG(20:3n6/16:0/22:4(7Z,10Z,13Z,16Z)) (PMID 22347399); TG(20:3n6/16:0/22:5(4Z,7Z,10Z,13Z,16Z)) (PMID 22347399); TG(20:3n6/16:0/18:3(9Z,12Z,15Z)) (PMID 22347399); TG(20:3n6/16:0/18:4(6Z,9Z,12Z,15Z)) (PMID 22347399); TG(20:3n6/16:0/20:4(8Z,11Z,14Z,17Z)) (PMID 22347399); TG(20:3n6/16:0/20:5(5Z,8Z,11Z,14Z,17Z)) (PMID 22347399); TG(20:3n6/16:0/22:5(7Z,10Z,13Z,16Z,19Z)) (PMID 22347399); TG(20:3n6/16:0/22:6(4Z,7Z,10Z,13Z,16Z,19Z)) (PMID 22347399); TG(20:3n6/16:0/O-18:0) (PMID 22347399); TG(20:3n6/18:0/20:3n6) (PMID 22347399); TG(20:3n6/18:0/20:4(5Z,8Z,11Z,14Z)) (PMID 22347399); TG(20:3n6/18:0/22:2(13Z,16Z)) (PMID 22347399); TG(20:3n6/18:0/22:4(7Z,10Z,13Z,16Z)) (PMID 22347399); TG(20:3n6/18:0/22:5(4Z,7Z,10Z,13Z,16Z)) (PMID 22347399); TG(20:3n6/18:0/18:3(9Z,12Z,15Z)) (PMID 22347399); TG(20:3n6/18:0/18:4(6Z,9Z,12Z,15Z)) (PMID 22347399); TG(20:3n6/18:0/20:4(8Z,11Z,14Z,17Z)) (PMID 22347399); TG(20:3n6/18:0/20:5(5Z,8Z,11Z,14Z,17Z)) (PMID 22347399); TG(20:3n6/18:0/22:5(7Z,10Z,13Z,16Z,19Z)) (PMID 22347399); TG(20:3n6/18:0/22:6(4Z,7Z,10Z,13Z,16Z,19Z)) (PMID 22347399); TG(20:3n6/18:0/O-18:0) (PMID 22347399); TG(20:3n6/20:0/20:3n6) (PMID 22347399); TG(20:3n6/20:0/20:4(5Z,8Z,11Z,14Z)) (PMID 22347399); TG(20:3n6/20:0/22:2(13Z,16Z)) (PMID 22347399); TG(20:3n6/20:0/22:4(7Z,10Z,13Z,16Z)) (PMID 22347399); TG(20:3n6/20:0/22:5(4Z,7Z,10Z,13Z,16Z)) (PMID 22347399); TG(20:3n6/20:0/18:3(9Z,12Z,15Z)) (PMID 22347399); TG(20:3n6/20:0/18:4(6Z,9Z,12Z,15Z)) (PMID 22347399); TG(20:3n6/20:0/20:4(8Z,11Z,14Z,17Z)) (PMID 22347399); TG(20:3n6/20:0/20:5(5Z,8Z,11Z,14Z,17Z)) (PMID 22347399); TG(20:3n6/20:0/22:5(7Z,10Z,13Z,16Z,19Z)) (PMID 22347399); TG(20:3n6/20:0/22:6(4Z,7Z,10Z,13Z,16Z,19Z)) (PMID 22347399); TG(20:3n6/20:0/O-18:0) (PMID 22347399); TG(20:3n6/22:0/20:3n6) (PMID 22347399); TG(20:3n6/22:0/20:4(5Z,8Z,11Z,14Z)) (PMID 22347399); TG(20:3n6/22:0/22:2(13Z,16Z)) (PMID 22347399); TG(20:3n6/22:0/22:4(7Z,10Z,13Z,16Z)) (PMID 22347399); TG(20:3n6/22:0/22:5(4Z,7Z,10Z,13Z,16Z)) (PMID 22347399); TG(20:3n6/22:0/18:3(9Z,12Z,15Z)) (PMID 22347399); TG(20:3n6/22:0/18:4(6Z,9Z,12Z,15Z)) (PMID 22347399); TG(20:3n6/22:0/20:4(8Z,11Z,14Z,17Z)) (PMID 22347399); TG(20:3n6/22:0/20:5(5Z,8Z,11Z,14Z,17Z)) (PMID 22347399); TG(20:3n6/22:0/22:5(7Z,10Z,13Z,16Z,19Z)) (PMID 22347399); TG(20:3n6/22:0/22:6(4Z,7Z,10Z,13Z,16Z,19Z)) (PMID 22347399); TG(20:3n6/22:0/O-18:0) (PMID 22347399); TG(20:3n6/24:0/20:3n6) (PMID 22347399); TG(20:3n6/24:0/20:4(5Z,8Z,11Z,14Z)) (PMID 22347399); TG(20:3n6/24:0/22:2(13Z,16Z)) (PMID 22347399); TG(20:3n6/24:0/22:4(7Z,10Z,13Z,16Z)) (PMID 22347399); TG(20:3n6/24:0/22:5(4Z,7Z,10Z,13Z,16Z)) (PMID 22347399); TG(20:3n6/24:0/18:3(9Z,12Z,15Z)) (PMID 22347399); TG(20:3n6/24:0/18:4(6Z,9Z,12Z,15Z)) (PMID 22347399); TG(20:3n6/24:0/20:4(8Z,11Z,14Z,17Z)) (PMID 22347399); TG(20:3n6/24:0/20:5(5Z,8Z,11Z,14Z,17Z)) (PMID 22347399); TG(20:3n6/24:0/22:5(7Z,10Z,13Z,16Z,19Z)) (PMID 22347399); TG(20:3n6/24:0/22:6(4Z,7Z,10Z,13Z,16Z,19Z)) (PMID 22347399); TG(20:3n6/24:0/O-18:0) (PMID 22347399); TG(20:3n6/14:1(9Z)/20:3n6) (PMID 22347399); TG(20:3n6/14:1(9Z)/20:4(5Z,8Z,11Z,14Z)) (PMID 22347399); TG(20:3n6/14:1(9Z)/22:2(13Z,16Z)) (PMID 22347399); TG(20:3n6/14:1(9Z)/22:4(7Z,10Z,13Z,16Z)) (PMID 22347399); TG(20:3n6/14:1(9Z)/22:5(4Z,7Z,10Z,13Z,16Z)) (PMID 22347399); TG(20:3n6/14:1(9Z)/18:3(9Z,12Z,15Z)) (PMID 22347399); TG(20:3n6/14:1(9Z)/18:4(6Z,9Z,12Z,15Z)) (PMID 22347399); TG(20:3n6/14:1(9Z)/20:4(8Z,11Z,14Z,17Z)) (PMID 22347399); TG(20:3n6/14:1(9Z)/20:5(5Z,8Z,11Z,14Z,17Z)) (PMID 22347399); TG(20:3n6/14:1(9Z)/22:5(7Z,10Z,13Z,16Z,19Z)) (PMID 22347399); TG(20:3n6/14:1(9Z)/22:6(4Z,7Z,10Z,13Z,16Z,19Z)) (PMID 22347399); TG(20:3n6/14:1(9Z)/O-18:0) (PMID 22347399); TG(20:3n6/16:1(9Z)/20:3n6) (PMID 22347399); TG(20:3n6/16:1(9Z)/20:4(5Z,8Z,11Z,14Z)) (PMID 22347399); TG(20:3n6/16:1(9Z)/22:2(13Z,16Z)) (PMID 22347399); TG(20:3n6/16:1(9Z)/22:4(7Z,10Z,13Z,16Z)) (PMID 22347399); TG(20:3n6/16:1(9Z)/22:5(4Z,7Z,10Z,13Z,16Z)) (PMID 22347399); TG(20:3n6/16:1(9Z)/18:3(9Z,12Z,15Z)) (PMID 22347399); TG(20:3n6/16:1(9Z)/18:4(6Z,9Z,12Z,15Z)) (PMID 22347399); TG(20:3n6/16:1(9Z)/20:4(8Z,11Z,14Z,17Z)) (PMID 22347399); TG(20:3n6/16:1(9Z)/20:5(5Z,8Z,11Z,14Z,17Z)) (PMID 22347399); TG(20:3n6/16:1(9Z)/22:5(7Z,10Z,13Z,16Z,19Z)) (PMID 22347399); TG(20:3n6/16:1(9Z)/22:6(4Z,7Z,10Z,13Z,16Z,19Z)) (PMID 22347399); TG(20:3n6/16:1(9Z)/O-18:0) (PMID 22347399); TG(20:3n6/18:1(11Z)/20:3n6) (PMID 22347399); TG(20:3n6/18:1(11Z)/20:4(5Z,8Z,11Z,14Z)) (PMID 22347399); TG(20:3n6/18:1(11Z)/22:2(13Z,16Z)) (PMID 22347399); TG(20:3n6/18:1(11Z)/22:4(7Z,10Z,13Z,16Z)) (PMID 22347399); TG(20:3n6/18:1(11Z)/22:5(4Z,7Z,10Z,13Z,16Z)) (PMID 22347399); TG(20:3n6/18:1(11Z)/18:3(9Z,12Z,15Z)) (PMID 22347399); TG(20:3n6/18:1(11Z)/18:4(6Z,9Z,12Z,15Z)) (PMID 22347399); TG(20:3n6/18:1(11Z)/20:4(8Z,11Z,14Z,17Z)) (PMID 22347399); TG(20:3n6/18:1(11Z)/20:5(5Z,8Z,11Z,14Z,17Z)) (PMID 22347399); TG(20:3n6/18:1(11Z)/22:5(7Z,10Z,13Z,16Z,19Z)) (PMID 22347399); TG(20:3n6/18:1(11Z)/22:6(4Z,7Z,10Z,13Z,16Z,19Z)) (PMID 22347399); TG(20:3n6/18:1(11Z)/O-18:0) (PMID 22347399); TG(20:3n6/18:1(9Z)/20:3n6) (PMID 22347399); TG(20:3n6/18:1(9Z)/20:4(5Z,8Z,11Z,14Z)) (PMID 22347399); TG(20:3n6/18:1(9Z)/22:2(13Z,16Z)) (PMID 22347399); TG(20:3n6/18:1(9Z)/22:4(7Z,10Z,13Z,16Z)) (PMID 22347399); TG(20:3n6/18:1(9Z)/22:5(4Z,7Z,10Z,13Z,16Z)) (PMID 22347399); TG(20:3n6/18:1(9Z)/18:3(9Z,12Z,15Z)) (PMID 22347399); TG(20:3n6/18:1(9Z)/18:4(6Z,9Z,12Z,15Z)) (PMID 22347399); TG(20:3n6/18:1(9Z)/20:4(8Z,11Z,14Z,17Z)) (PMID 22347399); TG(20:3n6/18:1(9Z)/20:5(5Z,8Z,11Z,14Z,17Z)) (PMID 22347399); TG(20:3n6/18:1(9Z)/22:5(7Z,10Z,13Z,16Z,19Z)) (PMID 22347399); TG(20:3n6/18:1(9Z)/22:6(4Z,7Z,10Z,13Z,16Z,19Z)) (PMID 22347399); TG(20:3n6/18:1(9Z)/O-18:0) (PMID 22347399); TG(20:3n6/20:1(11Z)/20:3n6) (PMID 22347399); TG(20:3n6/20:1(11Z)/20:4(5Z,8Z,11Z,14Z)) (PMID 22347399); TG(20:3n6/20:1(11Z)/22:2(13Z,16Z)) (PMID 22347399); TG(20:3n6/20:1(11Z)/22:4(7Z,10Z,13Z,16Z)) (PMID 22347399); TG(20:3n6/20:1(11Z)/22:5(4Z,7Z,10Z,13Z,16Z)) (PMID 22347399); TG(20:3n6/20:1(11Z)/18:3(9Z,12Z,15Z)) (PMID 22347399); TG(20:3n6/20:1(11Z)/18:4(6Z,9Z,12Z,15Z)) (PMID 22347399); TG(20:3n6/20:1(11Z)/20:4(8Z,11Z,14Z,17Z)) (PMID 22347399); TG(20:3n6/20:1(11Z)/20:5(5Z,8Z,11Z,14Z,17Z)) (PMID 22347399); TG(20:3n6/20:1(11Z)/22:5(7Z,10Z,13Z,16Z,19Z)) (PMID 22347399); TG(20:3n6/20:1(11Z)/22:6(4Z,7Z,10Z,13Z,16Z,19Z)) (PMID 22347399); TG(20:3n6/20:1(11Z)/O-18:0) (PMID 22347399); TG(20:3n6/20:3(5Z,8Z,11Z)/20:3n6) (PMID 22347399); TG(20:3n6/20:3(5Z,8Z,11Z)/20:4(5Z,8Z,11Z,14Z)) (PMID 22347399); TG(20:3n6/20:3(5Z,8Z,11Z)/22:2(13Z,16Z)) (PMID 22347399); TG(20:3n6/20:3(5Z,8Z,11Z)/22:4(7Z,10Z,13Z,16Z)) (PMID 22347399); TG(20:3n6/20:3(5Z,8Z,11Z)/22:5(4Z,7Z,10Z,13Z,16Z)) (PMID 22347399); TG(20:3n6/20:3(5Z,8Z,11Z)/18:3(9Z,12Z,15Z)) (PMID 22347399); TG(20:3n6/20:3(5Z,8Z,11Z)/18:4(6Z,9Z,12Z,15Z)) (PMID 22347399); TG(20:3n6/20:3(5Z,8Z,11Z)/20:4(8Z,11Z,14Z,17Z)) (PMID 22347399); TG(20:3n6/20:3(5Z,8Z,11Z)/20:5(5Z,8Z,11Z,14Z,17Z)) (PMID 22347399); TG(20:3n6/20:3(5Z,8Z,11Z)/22:5(7Z,10Z,13Z,16Z,19Z)) (PMID 22347399); TG(20:3n6/20:3(5Z,8Z,11Z)/22:6(4Z,7Z,10Z,13Z,16Z,19Z)) (PMID 22347399); TG(20:3n6/20:3(5Z,8Z,11Z)/O-18:0) (PMID 22347399); TG(20:3n6/22:1(13Z)/20:3n6) (PMID 22347399); TG(20:3n6/22:1(13Z)/20:4(5Z,8Z,11Z,14Z)) (PMID 22347399); TG(20:3n6/22:1(13Z)/22:2(13Z,16Z)) (PMID 22347399); TG(20:3n6/22:1(13Z)/22:4(7Z,10Z,13Z,16Z)) (PMID 22347399); TG(20:3n6/22:1(13Z)/22:5(4Z,7Z,10Z,13Z,16Z)) (PMID 22347399); TG(20:3n6/22:1(13Z)/18:3(9Z,12Z,15Z)) (PMID 22347399); TG(20:3n6/22:1(13Z)/18:4(6Z,9Z,12Z,15Z)) (PMID 22347399); TG(20:3n6/22:1(13Z)/20:4(8Z,11Z,14Z,17Z)) (PMID 22347399); TG(20:3n6/22:1(13Z)/20:5(5Z,8Z,11Z,14Z,17Z)) (PMID 22347399); TG(20:3n6/22:1(13Z)/22:5(7Z,10Z,13Z,16Z,19Z)) (PMID 22347399); TG(20:3n6/22:1(13Z)/22:6(4Z,7Z,10Z,13Z,16Z,19Z)) (PMID 22347399); TG(20:3n6/22:1(13Z)/O-18:0) (PMID 22347399); TG(20:3n6/24:1(15Z)/20:3n6) (PMID 22347399); TG(20:3n6/24:1(15Z)/20:4(5Z,8Z,11Z,14Z)) (PMID 22347399); TG(20:3n6/24:1(15Z)/22:2(13Z,16Z)) (PMID 22347399); TG(20:3n6/24:1(15Z)/22:4(7Z,10Z,13Z,16Z)) (PMID 22347399); TG(20:3n6/24:1(15Z)/22:5(4Z,7Z,10Z,13Z,16Z)) (PMID 22347399); TG(20:3n6/24:1(15Z)/18:3(9Z,12Z,15Z)) (PMID 22347399); TG(20:3n6/24:1(15Z)/18:4(6Z,9Z,12Z,15Z)) (PMID 22347399); TG(20:3n6/24:1(15Z)/20:4(8Z,11Z,14Z,17Z)) (PMID 22347399); TG(20:3n6/24:1(15Z)/20:5(5Z,8Z,11Z,14Z,17Z)) (PMID 22347399); TG(20:3n6/24:1(15Z)/22:5(7Z,10Z,13Z,16Z,19Z)) (PMID 22347399); TG(20:3n6/24:1(15Z)/22:6(4Z,7Z,10Z,13Z,16Z,19Z)) (PMID 22347399); TG(20:3n6/24:1(15Z)/O-18:0) (PMID 22347399); TG(20:3n6/18:2(9Z,12Z)/20:3n6) (PMID 22347399); TG(20:3n6/18:2(9Z,12Z)/20:4(5Z,8Z,11Z,14Z)) (PMID 22347399); TG(20:3n6/18:2(9Z,12Z)/22:2(13Z,16Z)) (PMID 22347399); TG(20:3n6/18:2(9Z,12Z)/22:4(7Z,10Z,13Z,16Z)) (PMID 22347399); TG(20:3n6/18:2(9Z,12Z)/22:5(4Z,7Z,10Z,13Z,16Z)) (PMID 22347399); TG(20:3n6/18:2(9Z,12Z)/18:3(9Z,12Z,15Z)) (PMID 22347399); TG(20:3n6/18:2(9Z,12Z)/18:4(6Z,9Z,12Z,15Z)) (PMID 22347399); TG(20:3n6/18:2(9Z,12Z)/20:4(8Z,11Z,14Z,17Z)) (PMID 22347399); TG(20:3n6/18:2(9Z,12Z)/20:5(5Z,8Z,11Z,14Z,17Z)) (PMID 22347399); TG(20:3n6/18:2(9Z,12Z)/22:5(7Z,10Z,13Z,16Z,19Z)) (PMID 22347399); TG(20:3n6/18:2(9Z,12Z)/22:6(4Z,7Z,10Z,13Z,16Z,19Z)) (PMID 22347399); TG(20:3n6/18:2(9Z,12Z)/O-18:0) (PMID 22347399); TG(20:3n6/18:3(6Z,9Z,12Z)/20:3n6) (PMID 22347399); TG(20:3n6/18:3(6Z,9Z,12Z)/20:4(5Z,8Z,11Z,14Z)) (PMID 22347399); TG(20:3n6/18:3(6Z,9Z,12Z)/22:2(13Z,16Z)) (PMID 22347399); TG(20:3n6/18:3(6Z,9Z,12Z)/22:4(7Z,10Z,13Z,16Z)) (PMID 22347399); TG(20:3n6/18:3(6Z,9Z,12Z)/22:5(4Z,7Z,10Z,13Z,16Z)) (PMID 22347399); TG(20:3n6/18:3(6Z,9Z,12Z)/18:3(9Z,12Z,15Z)) (PMID 22347399); TG(20:3n6/18:3(6Z,9Z,12Z)/18:4(6Z,9Z,12Z,15Z)) (PMID 22347399); TG(20:3n6/18:3(6Z,9Z,12Z)/20:4(8Z,11Z,14Z,17Z)) (PMID 22347399); TG(20:3n6/18:3(6Z,9Z,12Z)/20:5(5Z,8Z,11Z,14Z,17Z)) (PMID 22347399); TG(20:3n6/18:3(6Z,9Z,12Z)/22:5(7Z,10Z,13Z,16Z,19Z)) (PMID 22347399); TG(20:3n6/18:3(6Z,9Z,12Z)/22:6(4Z,7Z,10Z,13Z,16Z,19Z)) (PMID 22347399); TG(20:3n6/18:3(6Z,9Z,12Z)/O-18:0) (PMID 22347399); TG(20:3n6/20:2n6/20:3n6) (PMID 22347399); TG(20:3n6/20:2n6/20:4(5Z,8Z,11Z,14Z)) (PMID 22347399); TG(20:3n6/20:2n6/22:2(13Z,16Z)) (PMID 22347399); TG(20:3n6/20:2n6/22:4(7Z,10Z,13Z,16Z)) (PMID 22347399); TG(20:3n6/20:2n6/22:5(4Z,7Z,10Z,13Z,16Z)) (PMID 22347399); TG(20:3n6/20:2n6/18:3(9Z,12Z,15Z)) (PMID 22347399); TG(20:3n6/20:2n6/18:4(6Z,9Z,12Z,15Z)) (PMID 22347399); TG(20:3n6/20:2n6/20:4(8Z,11Z,14Z,17Z)) (PMID 22347399); TG(20:3n6/20:2n6/20:5(5Z,8Z,11Z,14Z,17Z)) (PMID 22347399); TG(20:3n6/20:2n6/22:5(7Z,10Z,13Z,16Z,19Z)) (PMID 22347399); TG(20:3n6/20:2n6/22:6(4Z,7Z,10Z,13Z,16Z,19Z)) (PMID 22347399); TG(20:3n6/20:2n6/O-18:0) (PMID 22347399); TG(20:3n6/20:3n6/20:3n6) (PMID 22347399); TG(20:3n6/20:3n6/20:4(5Z,8Z,11Z,14Z)) (PMID 22347399); TG(20:3n6/20:3n6/22:2(13Z,16Z)) (PMID 22347399); TG(20:3n6/20:3n6/22:4(7Z,10Z,13Z,16Z)) (PMID 22347399); TG(20:3n6/20:3n6/22:5(4Z,7Z,10Z,13Z,16Z)) (PMID 22347399); TG(20:3n6/20:3n6/18:3(9Z,12Z,15Z)) (PMID 22347399); TG(20:3n6/20:3n6/18:4(6Z,9Z,12Z,15Z)) (PMID 22347399); TG(20:3n6/20:3n6/20:4(8Z,11Z,14Z,17Z)) (PMID 22347399); TG(20:3n6/20:3n6/20:5(5Z,8Z,11Z,14Z,17Z)) (PMID 22347399); TG(20:3n6/20:3n6/22:5(7Z,10Z,13Z,16Z,19Z)) (PMID 22347399); TG(20:3n6/20:3n6/22:6(4Z,7Z,10Z,13Z,16Z,19Z)) (PMID 22347399); TG(20:3n6/20:3n6/O-18:0) (PMID 22347399); TG(20:3n6/20:4(5Z,8Z,11Z,14Z)/20:3n6) (PMID 22347399); TG(20:3n6/20:4(5Z,8Z,11Z,14Z)/20:4(5Z,8Z,11Z,14Z)) (PMID 22347399); TG(20:3n6/20:4(5Z,8Z,11Z,14Z)/22:2(13Z,16Z)) (PMID 22347399); TG(20:3n6/20:4(5Z,8Z,11Z,14Z)/22:4(7Z,10Z,13Z,16Z)) (PMID 22347399); TG(20:3n6/20:4(5Z,8Z,11Z,14Z)/22:5(4Z,7Z,10Z,13Z,16Z)) (PMID 22347399); TG(20:3n6/20:4(5Z,8Z,11Z,14Z)/18:3(9Z,12Z,15Z)) (PMID 22347399); TG(20:3n6/20:4(5Z,8Z,11Z,14Z)/18:4(6Z,9Z,12Z,15Z)) (PMID 22347399); TG(20:3n6/20:4(5Z,8Z,11Z,14Z)/20:4(8Z,11Z,14Z,17Z)) (PMID 22347399); TG(20:3n6/20:4(5Z,8Z,11Z,14Z)/20:5(5Z,8Z,11Z,14Z,17Z)) (PMID 22347399); TG(20:3n6/20:4(5Z,8Z,11Z,14Z)/22:5(7Z,10Z,13Z,16Z,19Z)) (PMID 22347399); TG(20:3n6/20:4(5Z,8Z,11Z,14Z)/22:6(4Z,7Z,10Z,13Z,16Z,19Z)) (PMID 22347399); TG(20:3n6/20:4(5Z,8Z,11Z,14Z)/O-18:0) (PMID 22347399); TG(20:3n6/22:2(13Z,16Z)/20:3n6) (PMID 22347399); TG(20:3n6/22:2(13Z,16Z)/20:4(5Z,8Z,11Z,14Z)) (PMID 22347399); TG(20:3n6/22:2(13Z,16Z)/22:2(13Z,16Z)) (PMID 22347399); TG(20:3n6/22:2(13Z,16Z)/22:4(7Z,10Z,13Z,16Z)) (PMID 22347399); TG(20:3n6/22:2(13Z,16Z)/22:5(4Z,7Z,10Z,13Z,16Z)) (PMID 22347399)